Pathway: Metabolic pathways - Thalassoglobus polymorphus (part 1 of 6)
KEGG pathway tpol01100
Organism: Thalassoglobus polymorphus (Prokaryotes > Bacteria > Planctomycetota > Thalassoglobus)
The steps and any description are KEGG's general ones. This genome's genes are matched to them by orthology.
Class: Pathway map

## Fatty acid biosynthesis, elongation (module M00083, complete in this genome)
1. Acetyl-[acyl-carrier protein] + Malonyl-[acyl-carrier protein] <=> Acetoacetyl-[acp]. Acetyl-[acyl-carrier protein] + Malonyl-[acyl-carrier protein] <=> Acetoacetyl-[acp] + CO2 + Acyl-carrier protein (R04355, EC 2.3.1.179). Catalysed by 3-oxoacyl-[acyl-carrier-protein] synthase II: fabF_1 (Mal48_09530), fabF_2 (Mal48_16780), fabF_3 (Mal48_34750), fabF_4 (Mal48_35570), fabF_5 (Mal48_45690), fabF_6 (Mal48_48790).
2. Acetoacetyl-[acp] <=> (3R)-3-Hydroxybutanoyl-[acyl-carrier protein]. (3R)-3-Hydroxybutanoyl-[acyl-carrier protein] + NADP+ <=> Acetoacetyl-[acp] + NADPH + H+ (R04533, EC 1.1.1.100). Catalysed by 3-oxoacyl-[acyl-carrier protein] reductase: fabG_1 (Mal48_02810), fabG_6 (Mal48_27870), fabG_7 (Mal48_31240), fabG_8 (Mal48_41800).
3. (3R)-3-Hydroxybutanoyl-[acyl-carrier protein] <=> But-2-enoyl-[acyl-carrier protein]. (3R)-3-Hydroxybutanoyl-[acyl-carrier protein] <=> But-2-enoyl-[acyl-carrier protein] + H2O (R04428, EC 4.2.1.59). Catalysed by 3-hydroxyacyl-[acyl-carrier-protein] dehydratase: fabZ_1 (Mal48_27840), fabZ_2 (Mal48_27880), fabZ_3 (Mal48_33040), fabZ_4 (Mal48_42810).
4. But-2-enoyl-[acyl-carrier protein] <=> Butyryl-[acp]. Butyryl-[acp] + NAD+ <=> But-2-enoyl-[acyl-carrier protein] + NADH + H+ (R04429, EC 1.3.1.9). Catalysed by enoyl-[acyl-carrier protein] reductase I: fabI_1 (Mal48_12880), fabI_2 (Mal48_38400). Alternatively: Butyryl-[acp] + NADP+ <=> But-2-enoyl-[acyl-carrier protein] + NADPH + H+ (R04430, EC 1.3.1.10). Catalysed by enoyl-[acyl-carrier protein] reductase I: fabI_1, fabI_2.
5. Butyryl-[acp] + Malonyl-[acyl-carrier protein] <=> 3-Oxohexanoyl-[acp]. Butyryl-[acp] + Malonyl-[acyl-carrier protein] <=> 3-Oxohexanoyl-[acp] + CO2 + Acyl-carrier protein (R04952, EC 2.3.1.179). Catalysed by 3-oxoacyl-[acyl-carrier-protein] synthase II: fabF_1, fabF_2, fabF_3, fabF_4, fabF_5, fabF_6.
6. 3-Oxohexanoyl-[acp] <=> (3R)-3-Hydroxyhexanoyl-[acyl-carrier protein]. (3R)-3-Hydroxyhexanoyl-[acyl-carrier protein] + NADP+ <=> 3-Oxohexanoyl-[acp] + NADPH + H+ (R04953, EC 1.1.1.100). Catalysed by 3-oxoacyl-[acyl-carrier protein] reductase: fabG_1, fabG_6, fabG_7, fabG_8.
7. (3R)-3-Hydroxyhexanoyl-[acyl-carrier protein] <=> trans-Hex-2-enoyl-[acp]. (3R)-3-Hydroxyhexanoyl-[acyl-carrier protein] <=> trans-Hex-2-enoyl-[acp] + H2O (R04954, EC 4.2.1.59). Catalysed by 3-hydroxyacyl-[acyl-carrier-protein] dehydratase: fabZ_1, fabZ_2, fabZ_3, fabZ_4.
8. trans-Hex-2-enoyl-[acp] <=> Hexanoyl-[acp]. Hexanoyl-[acp] + NAD+ <=> trans-Hex-2-enoyl-[acp] + NADH + H+ (R04955, EC 1.3.1.9). Catalysed by enoyl-[acyl-carrier protein] reductase I: fabI_1, fabI_2. Alternatively: Hexanoyl-[acp] + NADP+ <=> trans-Hex-2-enoyl-[acp] + NADPH + H+ (R04956, EC 1.3.1.10). Catalysed by enoyl-[acyl-carrier protein] reductase I: fabI_1, fabI_2.
9. Hexanoyl-[acp] + Malonyl-[acyl-carrier protein] <=> 3-Oxooctanoyl-[acp]. Hexanoyl-[acp] + Malonyl-[acyl-carrier protein] <=> 3-Oxooctanoyl-[acp] + CO2 + Acyl-carrier protein (R04957, EC 2.3.1.179). Catalysed by 3-oxoacyl-[acyl-carrier-protein] synthase II: fabF_1, fabF_2, fabF_3, fabF_4, fabF_5, fabF_6.
10. 3-Oxooctanoyl-[acp] <=> (3R)-3-Hydroxyoctanoyl-[acyl-carrier protein]. (3R)-3-Hydroxyoctanoyl-[acyl-carrier protein] + NADP+ <=> 3-Oxooctanoyl-[acp] + NADPH + H+ (R04536, EC 1.1.1.100). Catalysed by 3-oxoacyl-[acyl-carrier protein] reductase: fabG_1, fabG_6, fabG_7, fabG_8.
11. (3R)-3-Hydroxyoctanoyl-[acyl-carrier protein] <=> trans-Oct-2-enoyl-[acp]. (3R)-3-Hydroxyoctanoyl-[acyl-carrier protein] <=> trans-Oct-2-enoyl-[acp] + H2O (R04537, EC 4.2.1.59). Catalysed by 3-hydroxyacyl-[acyl-carrier-protein] dehydratase: fabZ_1, fabZ_2, fabZ_3, fabZ_4.
12. trans-Oct-2-enoyl-[acp] <=> Octanoyl-[acp]. Octanoyl-[acp] + NAD+ <=> trans-Oct-2-enoyl-[acp] + NADH + H+ (R04958, EC 1.3.1.9). Catalysed by enoyl-[acyl-carrier protein] reductase I: fabI_1, fabI_2. Alternatively: Octanoyl-[acp] + NADP+ <=> trans-Oct-2-enoyl-[acp] + NADPH + H+ (R04959, EC 1.3.1.10). Catalysed by enoyl-[acyl-carrier protein] reductase I: fabI_1, fabI_2.
13. Octanoyl-[acp] + Malonyl-[acyl-carrier protein] <=> 3-Oxodecanoyl-[acp]. Octanoyl-[acp] + Malonyl-[acyl-carrier protein] <=> 3-Oxodecanoyl-[acp] + CO2 + Acyl-carrier protein (R04960, EC 2.3.1.179). Catalysed by 3-oxoacyl-[acyl-carrier-protein] synthase II: fabF_1, fabF_2, fabF_3, fabF_4, fabF_5, fabF_6.
14. 3-Oxodecanoyl-[acp] <=> (3R)-3-Hydroxydecanoyl-[acyl-carrier protein]. (3R)-3-Hydroxydecanoyl-[acyl-carrier protein] + NADP+ <=> 3-Oxodecanoyl-[acp] + NADPH (R04534, EC 1.1.1.100). Catalysed by 3-oxoacyl-[acyl-carrier protein] reductase: fabG_1, fabG_6, fabG_7, fabG_8.
15. (3R)-3-Hydroxydecanoyl-[acyl-carrier protein] <=> trans-Dec-2-enoyl-[acp]. (3R)-3-Hydroxydecanoyl-[acyl-carrier protein] <=> trans-Dec-2-enoyl-[acp] + H2O (R04535, EC 4.2.1.59). Catalysed by 3-hydroxyacyl-[acyl-carrier-protein] dehydratase: fabZ_1, fabZ_2, fabZ_3, fabZ_4.
16. trans-Dec-2-enoyl-[acp] <=> Decanoyl-[acp]. Decanoyl-[acp] + NAD+ <=> trans-Dec-2-enoyl-[acp] + NADH + H+ (R04961, EC 1.3.1.9). Catalysed by enoyl-[acyl-carrier protein] reductase I: fabI_1, fabI_2. Alternatively: Decanoyl-[acp] + NADP+ <=> trans-Dec-2-enoyl-[acp] + NADPH + H+ (R04962, EC 1.3.1.10). Catalysed by enoyl-[acyl-carrier protein] reductase I: fabI_1, fabI_2.
17. Decanoyl-[acp] + Malonyl-[acyl-carrier protein] <=> 3-Oxododecanoyl-[acp]. Decanoyl-[acp] + Malonyl-[acyl-carrier protein] <=> 3-Oxododecanoyl-[acp] + CO2 + Acyl-carrier protein (R04963, EC 2.3.1.179). Catalysed by 3-oxoacyl-[acyl-carrier-protein] synthase II: fabF_1, fabF_2, fabF_3, fabF_4, fabF_5, fabF_6.
18. 3-Oxododecanoyl-[acp] <=> (3R)-3-Hydroxydodecanoyl-[acyl-carrier protein]. (3R)-3-Hydroxydodecanoyl-[acyl-carrier protein] + NADP+ <=> 3-Oxododecanoyl-[acp] + NADPH + H+ (R04964, EC 1.1.1.100). Catalysed by 3-oxoacyl-[acyl-carrier protein] reductase: fabG_1, fabG_6, fabG_7, fabG_8.
19. (3R)-3-Hydroxydodecanoyl-[acyl-carrier protein] <=> trans-Dodec-2-enoyl-[acp]. (3R)-3-Hydroxydodecanoyl-[acyl-carrier protein] <=> trans-Dodec-2-enoyl-[acp] + H2O (R04965, EC 4.2.1.59). Catalysed by 3-hydroxyacyl-[acyl-carrier-protein] dehydratase: fabZ_1, fabZ_2, fabZ_3, fabZ_4.
20. trans-Dodec-2-enoyl-[acp] <=> Dodecanoyl-[acyl-carrier protein]. Dodecanoyl-[acyl-carrier protein] + NAD+ <=> trans-Dodec-2-enoyl-[acp] + NADH + H+ (R04724, EC 1.3.1.9). Catalysed by enoyl-[acyl-carrier protein] reductase I: fabI_1, fabI_2. Alternatively: Dodecanoyl-[acyl-carrier protein] + NADP+ <=> trans-Dodec-2-enoyl-[acp] + NADPH + H+ (R04725, EC 1.3.1.10). Catalysed by enoyl-[acyl-carrier protein] reductase I: fabI_1, fabI_2.
21. Dodecanoyl-[acyl-carrier protein] + Malonyl-[acyl-carrier protein] <=> 3-Oxotetradecanoyl-[acp]. Dodecanoyl-[acyl-carrier protein] + Malonyl-[acyl-carrier protein] <=> 3-Oxotetradecanoyl-[acp] + CO2 + Acyl-carrier protein (R04726, EC 2.3.1.179). Catalysed by 3-oxoacyl-[acyl-carrier-protein] synthase II: fabF_1, fabF_2, fabF_3, fabF_4, fabF_5, fabF_6.
22. 3-Oxotetradecanoyl-[acp] <=> (3R)-3-Hydroxytetradecanoyl-[acyl-carrier protein]. (3R)-3-Hydroxytetradecanoyl-[acyl-carrier protein] + NADP+ <=> 3-Oxotetradecanoyl-[acp] + NADPH + H+ (R04566, EC 1.1.1.100). Catalysed by 3-oxoacyl-[acyl-carrier protein] reductase: fabG_1, fabG_6, fabG_7, fabG_8.
23. (3R)-3-Hydroxytetradecanoyl-[acyl-carrier protein] <=> trans-Tetradec-2-enoyl-[acp]. (3R)-3-Hydroxytetradecanoyl-[acyl-carrier protein] <=> trans-Tetradec-2-enoyl-[acp] + H2O (R04568, EC 4.2.1.59). Catalysed by 3-hydroxyacyl-[acyl-carrier-protein] dehydratase: fabZ_1, fabZ_2, fabZ_3, fabZ_4.
24. trans-Tetradec-2-enoyl-[acp] <=> Tetradecanoyl-[acp]. Tetradecanoyl-[acp] + NAD+ <=> trans-Tetradec-2-enoyl-[acp] + NADH + H+ (R04966, EC 1.3.1.9). Catalysed by enoyl-[acyl-carrier protein] reductase I: fabI_1, fabI_2. Alternatively: Tetradecanoyl-[acp] + NADP+ <=> trans-Tetradec-2-enoyl-[acp] + NADPH + H+ (R04967, EC 1.3.1.10). Catalysed by enoyl-[acyl-carrier protein] reductase I: fabI_1, fabI_2.
25. Tetradecanoyl-[acp] + Malonyl-[acyl-carrier protein] <=> 3-Oxohexadecanoyl-[acp]. Tetradecanoyl-[acp] + Malonyl-[acyl-carrier protein] <=> 3-Oxohexadecanoyl-[acp] + CO2 + Acyl-carrier protein (R04968, EC 2.3.1.179). Catalysed by 3-oxoacyl-[acyl-carrier-protein] synthase II: fabF_1, fabF_2, fabF_3, fabF_4, fabF_5, fabF_6.
26. 3-Oxohexadecanoyl-[acp] <=> (3R)-3-Hydroxypalmitoyl-[acyl-carrier protein]. (3R)-3-Hydroxypalmitoyl-[acyl-carrier protein] + NADP+ <=> 3-Oxohexadecanoyl-[acp] + NADPH + H+ (R04543, EC 1.1.1.100). Catalysed by 3-oxoacyl-[acyl-carrier protein] reductase: fabG_1, fabG_6, fabG_7, fabG_8.
27. (3R)-3-Hydroxypalmitoyl-[acyl-carrier protein] <=> trans-Hexadec-2-enoyl-[acp]. (3R)-3-Hydroxypalmitoyl-[acyl-carrier protein] <=> trans-Hexadec-2-enoyl-[acp] + H2O (R04544, EC 4.2.1.59). Catalysed by 3-hydroxyacyl-[acyl-carrier-protein] dehydratase: fabZ_1, fabZ_2, fabZ_3, fabZ_4.
28. trans-Hexadec-2-enoyl-[acp] <=> Hexadecanoyl-[acp]. Hexadecanoyl-[acp] + NAD+ <=> trans-Hexadec-2-enoyl-[acp] + NADH + H+ (R04969, EC 1.3.1.9). Catalysed by enoyl-[acyl-carrier protein] reductase I: fabI_1, fabI_2. Alternatively: Hexadecanoyl-[acp] + NADP+ <=> trans-Hexadec-2-enoyl-[acp] + NADPH + H+ (R04970, EC 1.3.1.10). Catalysed by enoyl-[acyl-carrier protein] reductase I: fabI_1, fabI_2.

## Valine/isoleucine biosynthesis, pyruvate => valine / 2-oxobutanoate => isoleucine (module M00019, complete in this genome)
1. Pyruvate <=> (S)-2-Acetolactate. (S)-2-Acetolactate + CO2 <=> 2 Pyruvate (R00226, EC 2.2.1.6). Catalysed by acetolactate synthase I/II/III large subunit: ilvB (Mal48_08190); acetolactate synthase I/III small subunit: ilvH (Mal48_33190).
2. (S)-2-Acetolactate <=> 3-Hydroxy-3-methyl-2-oxobutanoic acid (R05071, EC 1.1.1.86). Catalysed by ketol-acid reductoisomerase: ilvC (Mal48_33200).
3. 3-Hydroxy-3-methyl-2-oxobutanoic acid => (R)-2,3-Dihydroxy-3-methylbutanoate. (R)-2,3-Dihydroxy-3-methylbutanoate + NADP+ <=> 3-Hydroxy-3-methyl-2-oxobutanoic acid + NADPH + H+ (R04440, EC 1.1.1.86). Catalysed by ketol-acid reductoisomerase: ilvC.
Alternative to steps 2-3: (S)-2-Acetolactate => (R)-2,3-Dihydroxy-3-methylbutanoate. (R)-2,3-Dihydroxy-3-methylbutanoate + NADP+ <=> (S)-2-Acetolactate + NADPH + H+ (R04439, EC 1.1.1.86). Catalysed by ketol-acid reductoisomerase: ilvC.
4. (R)-2,3-Dihydroxy-3-methylbutanoate <=> 3-Methyl-2-oxobutanoic acid. (R)-2,3-Dihydroxy-3-methylbutanoate <=> 3-Methyl-2-oxobutanoic acid + H2O (R04441, EC 4.2.1.9). Catalysed by dihydroxy-acid dehydratase: ilvD (Mal48_09190).
5. 3-Methyl-2-oxobutanoic acid <=> L-Valine. L-Valine + 2-Oxoglutarate <=> 3-Methyl-2-oxobutanoic acid + L-Glutamate (R01214, EC 2.6.1.42). Catalysed by branched-chain amino acid aminotransferase: ilvE_1 (Mal48_00960), ilvE_2 (Mal48_49160).
6. New starting compound: 2-Oxobutanoate <=> (S)-2-Aceto-2-hydroxybutanoate. Pyruvate + 2-Oxobutanoate <=> (S)-2-Aceto-2-hydroxybutanoate + CO2 (R08648, EC 2.2.1.6). Catalysed by acetolactate synthase I/II/III large subunit: ilvB; acetolactate synthase I/III small subunit: ilvH.
7. (S)-2-Aceto-2-hydroxybutanoate <=> (R)-3-Hydroxy-3-methyl-2-oxopentanoate (R05069, EC 1.1.1.86). Catalysed by ketol-acid reductoisomerase: ilvC.
8. (R)-3-Hydroxy-3-methyl-2-oxopentanoate => (R)-2,3-Dihydroxy-3-methylpentanoate. (R)-2,3-Dihydroxy-3-methylpentanoate + NADP+ <=> (R)-3-Hydroxy-3-methyl-2-oxopentanoate + NADPH + H+ (R05068, EC 1.1.1.86). Catalysed by ketol-acid reductoisomerase: ilvC.
9. (R)-2,3-Dihydroxy-3-methylpentanoate <=> (S)-3-Methyl-2-oxopentanoic acid. (R)-2,3-Dihydroxy-3-methylpentanoate <=> (S)-3-Methyl-2-oxopentanoic acid + H2O (R05070, EC 4.2.1.9). Catalysed by dihydroxy-acid dehydratase: ilvD.
10. (S)-3-Methyl-2-oxopentanoic acid <=> L-Isoleucine. L-Isoleucine + 2-Oxoglutarate <=> (S)-3-Methyl-2-oxopentanoic acid + L-Glutamate (R02199, EC 2.6.1.42). Catalysed by branched-chain amino acid aminotransferase: ilvE_1, ilvE_2.

## De novo purine biosynthesis, PRPP + glutamine => IMP (module M00048, complete in this genome)
1. 5-Phospho-alpha-D-ribose 1-diphosphate + L-Glutamine <=> 5-Phosphoribosylamine. 5-Phosphoribosylamine + Diphosphate + L-Glutamate <=> L-Glutamine + 5-Phospho-alpha-D-ribose 1-diphosphate + H2O (R01072, EC 2.4.2.14). Catalysed by amidophosphoribosyltransferase: purF (Mal48_39310).
2. 5-Phosphoribosylamine <=> 5'-Phosphoribosylglycinamide. ATP + 5-Phosphoribosylamine + Glycine <=> ADP + Orthophosphate + 5'-Phosphoribosylglycinamide (R04144, EC 6.3.4.13). Catalysed by phosphoribosylamine---glycine ligase: purD (Mal48_02800).
3. 5'-Phosphoribosylglycinamide <=> 5'-Phosphoribosyl-N-formylglycinamide. 10-Formyltetrahydrofolate + 5'-Phosphoribosylglycinamide <=> Tetrahydrofolate + 5'-Phosphoribosyl-N-formylglycinamide (R04325, EC 2.1.2.2). Catalysed by phosphoribosylglycinamide formyltransferase 1: purN (Mal48_44170).
4. 5'-Phosphoribosyl-N-formylglycinamide <=> 2-(Formamido)-N1-(5'-phosphoribosyl)acetamidine. ATP + 5'-Phosphoribosyl-N-formylglycinamide + L-Glutamine + H2O <=> ADP + Orthophosphate + 2-(Formamido)-N1-(5'-phosphoribosyl)acetamidine + L-Glutamate (R04463, EC 6.3.5.3). Catalysed by phosphoribosylformylglycinamidine synthase subunit PurQ / glutaminase: purQ (Mal48_01270); phosphoribosylformylglycinamidine synthase subunit PurSL: purL (Mal48_04410).
5. 2-(Formamido)-N1-(5'-phosphoribosyl)acetamidine <=> Aminoimidazole ribotide. ATP + 2-(Formamido)-N1-(5'-phosphoribosyl)acetamidine <=> ADP + Orthophosphate + Aminoimidazole ribotide (R04208, EC 6.3.3.1). Catalysed by phosphoribosylformylglycinamidine cyclo-ligase: purM (Mal48_06960).
6. Aminoimidazole ribotide <=> 5-Carboxyamino-1-(5-phospho-D-ribosyl)imidazole. ATP + Aminoimidazole ribotide + HCO3- <=> ADP + Orthophosphate + 5-Carboxyamino-1-(5-phospho-D-ribosyl)imidazole (R07404, EC 6.3.4.18). Catalysed by 5-(carboxyamino)imidazole ribonucleotide synthase: purK (Mal48_41780).
7. 5-Carboxyamino-1-(5-phospho-D-ribosyl)imidazole <=> 1-(5-Phospho-D-ribosyl)-5-amino-4-imidazolecarboxylate (R07405, EC 5.4.99.18). Catalysed by 5-(carboxyamino)imidazole ribonucleotide mutase: purE (Mal48_41790).
8. 1-(5-Phospho-D-ribosyl)-5-amino-4-imidazolecarboxylate <=> 1-(5'-Phosphoribosyl)-5-amino-4-(N-succinocarboxamide)-imidazole. ATP + 1-(5-Phospho-D-ribosyl)-5-amino-4-imidazolecarboxylate + L-Aspartate <=> ADP + Orthophosphate + 1-(5'-Phosphoribosyl)-5-amino-4-(N-succinocarboxamide)-imidazole (R04591, EC 6.3.2.6). Catalysed by phosphoribosylaminoimidazole-succinocarboxamide synthase: purC (Mal48_08740).
9. 1-(5'-Phosphoribosyl)-5-amino-4-(N-succinocarboxamide)-imidazole <=> 1-(5'-Phosphoribosyl)-5-amino-4-imidazolecarboxamide. 1-(5'-Phosphoribosyl)-5-amino-4-(N-succinocarboxamide)-imidazole <=> Fumarate + 1-(5'-Phosphoribosyl)-5-amino-4-imidazolecarboxamide (R04559, EC 4.3.2.2). Catalysed by adenylosuccinate lyase: purB (Mal48_39700).
10. 1-(5'-Phosphoribosyl)-5-amino-4-imidazolecarboxamide <=> 1-(5'-Phosphoribosyl)-5-formamido-4-imidazolecarboxamide. 10-Formyltetrahydrofolate + 1-(5'-Phosphoribosyl)-5-amino-4-imidazolecarboxamide <=> Tetrahydrofolate + 1-(5'-Phosphoribosyl)-5-formamido-4-imidazolecarboxamide (R04560, EC 2.1.2.3). Catalysed by phosphoribosylaminoimidazolecarboxamide formyltransferase / IMP cyclohydrolase: purH (Mal48_00230).
11. 1-(5'-Phosphoribosyl)-5-formamido-4-imidazolecarboxamide <=> IMP. IMP + H2O <=> 1-(5'-Phosphoribosyl)-5-formamido-4-imidazolecarboxamide (R01127, EC 3.5.4.10). Catalysed by phosphoribosylaminoimidazolecarboxamide formyltransferase / IMP cyclohydrolase: purH.

## Citrate cycle (TCA cycle, Krebs cycle) (module M00009, complete in this genome)
1. Acetyl-CoA + Oxaloacetate <=> Citrate. Citrate + CoA <=> Acetyl-CoA + H2O + Oxaloacetate (R00351, EC 2.3.3.1). Catalysed by citrate synthase: citZ (Mal48_09010), aarA (Mal48_29080).
2. Citrate <=> Isocitrate. Citrate <=> cis-Aconitate + H2O (R01325, EC 4.2.1.3). Catalysed by aconitate hydratase A / 2-methylisocitrate dehydratase: acoA (Mal48_09330), acn (Mal48_48270). Then: Isocitrate <=> cis-Aconitate + H2O (R01900, EC 4.2.1.3). Catalysed by aconitate hydratase A / 2-methylisocitrate dehydratase: acoA, acn. Alternatively: Citrate <=> Isocitrate (R01324, EC 4.2.1.3). Catalysed by aconitate hydratase A / 2-methylisocitrate dehydratase: acoA, acn.
3. Isocitrate <=> 2-Oxoglutarate. Isocitrate + NAD+ <=> 2-Oxoglutarate + CO2 + NADH + H+ (R00709, EC 1.1.1.41). Catalysed by isocitrate dehydrogenase (NAD+): icd (Mal48_24210).
4. 2-Oxoglutarate + Enzyme N6-(lipoyl)lysine => [Dihydrolipoyllysine-residue succinyltransferase] S-succinyldihydrolipoyllysine. 2-Oxoglutarate + Thiamin diphosphate <=> 3-Carboxy-1-hydroxypropyl-ThPP + CO2 (R00621, EC 1.2.4.2). Catalysed by 2-oxoglutarate dehydrogenase E1 component: sucA (Mal48_06600). Then: 3-Carboxy-1-hydroxypropyl-ThPP + Enzyme N6-(lipoyl)lysine <=> [Dihydrolipoyllysine-residue succinyltransferase] S-succinyldihydrolipoyllysine + Thiamin diphosphate (R03316, EC 1.2.4.2). Catalysed by 2-oxoglutarate dehydrogenase E1 component: sucA. Alternatively: 2-Oxoglutarate + Enzyme N6-(lipoyl)lysine <=> [Dihydrolipoyllysine-residue succinyltransferase] S-succinyldihydrolipoyllysine + CO2 (R01700, EC 1.2.4.2). Catalysed by 2-oxoglutarate dehydrogenase E1 component: sucA.
5. [Dihydrolipoyllysine-residue succinyltransferase] S-succinyldihydrolipoyllysine => Succinyl-CoA + Enzyme N6-(dihydrolipoyl)lysine. Succinyl-CoA + Enzyme N6-(dihydrolipoyl)lysine <=> CoA + [Dihydrolipoyllysine-residue succinyltransferase] S-succinyldihydrolipoyllysine (R02570, EC 2.3.1.61). Catalysed by 2-oxoglutarate dehydrogenase E2 component (dihydrolipoamide succinyltransferase): sucB (Mal48_24080).
6. Enzyme N6-(dihydrolipoyl)lysine <=> Enzyme N6-(lipoyl)lysine. Enzyme N6-(dihydrolipoyl)lysine + NAD+ <=> Enzyme N6-(lipoyl)lysine + NADH + H+ (R07618, EC 1.8.1.4). Catalysed by dihydrolipoyl dehydrogenase: lpdA (Mal48_12540), lpd (Mal48_37620).
Alternative to steps 4-5: 2-Oxoglutarate <=> Succinyl-CoA. 2 Reduced ferredoxin + Succinyl-CoA + CO2 + 2 H+ <=> 2 Oxidized ferredoxin + 2-Oxoglutarate + CoA (R01197, EC 1.2.7.11, 1.2.7.3). Catalysed by 2-oxoglutarate/2-oxoacid ferredoxin oxidoreductase subunit alpha: korA (Mal48_44900); 2-oxoglutarate/2-oxoacid ferredoxin oxidoreductase subunit beta: korB (Mal48_44910).
7. Succinyl-CoA <=> Succinate. ATP + Succinate + CoA <=> ADP + Orthophosphate + Succinyl-CoA (R00405, EC 6.2.1.5). Catalysed by succinyl-CoA synthetase alpha subunit: sucD_2 (Mal48_48200); succinyl-CoA synthetase beta subunit: sucC (Mal48_27760).
8. Succinate <=> Fumarate. Quinone + Succinate <=> Hydroquinone + Fumarate (R02164, EC 1.3.5.1). Catalysed by succinate dehydrogenase flavoprotein subunit: frdA (Mal48_12710); succinate dehydrogenase iron-sulfur subunit: frdB (Mal48_12720); succinate dehydrogenase cytochrome b subunit: Mal48_12700.
9. Fumarate <=> (S)-Malate. (S)-Malate <=> Fumarate + H2O (R01082, EC 4.2.1.2). Catalysed by fumarate hydratase, class II: fumC (Mal48_04830).
10. (S)-Malate <=> Oxaloacetate. (S)-Malate + NAD+ <=> Oxaloacetate + NADH + H+ (R00342, EC 1.1.1.37). Catalysed by malate dehydrogenase: mdh_3 (Mal48_29220).

## Heme biosynthesis, bacteria, glutamyl-tRNA => coproporphyrin III => heme (module M00926, complete in this genome)
1. L-Glutamyl-tRNA(Glu) <=> (S)-4-Amino-5-oxopentanoate. L-Glutamyl-tRNA(Glu) + NADPH + H+ <=> (S)-4-Amino-5-oxopentanoate + tRNA(Glu) + NADP+ (R04109, EC 1.2.1.70). Catalysed by glutamyl-tRNA reductase: hemA (Mal48_02620).
2. (S)-4-Amino-5-oxopentanoate <=> 5-Aminolevulinate. 5-Aminolevulinate <=> (S)-4-Amino-5-oxopentanoate (R02272, EC 5.4.3.8). Catalysed by glutamate-1-semialdehyde 2,1-aminomutase: hemL (Mal48_20390), kat (Mal48_27600).
3. 5-Aminolevulinate <=> Porphobilinogen. 2 5-Aminolevulinate <=> Porphobilinogen + 2 H2O (R00036, EC 4.2.1.24). Catalysed by porphobilinogen synthase: hemB (Mal48_35280).
4. Porphobilinogen <=> Hydroxymethylbilane. 4 Porphobilinogen + H2O <=> Hydroxymethylbilane + 4 Ammonia (R00084, EC 2.5.1.61). Catalysed by hydroxymethylbilane synthase: hemC (Mal48_43320).
5. Hydroxymethylbilane <=> Uroporphyrinogen III. Hydroxymethylbilane <=> Uroporphyrinogen III + H2O (R03165, EC 4.2.1.75). Catalysed by uroporphyrinogen-III synthase: Mal48_48820; uroporphyrinogen III methyltransferase / synthase: cysG (Mal48_26380).
6. Uroporphyrinogen III <=> Coproporphyrinogen III. Uroporphyrinogen III <=> Coproporphyrinogen III + 4 CO2 (R03197, EC 4.1.1.37). Catalysed by uroporphyrinogen decarboxylase: hemE (Mal48_26050).
7. Coproporphyrinogen III <=> Coproporphyrin III. Coproporphyrinogen III + 3 Oxygen <=> Coproporphyrin III + 3 Hydrogen peroxide (R04178, EC 1.3.3.15). Catalysed by protoporphyrinogen/coproporphyrinogen III oxidase: hemY (Mal48_42420).
8. Coproporphyrin III <=> Fe-coproporphyrin III. Fe-coproporphyrin III + 2 H+ <=> Coproporphyrin III + Fe2+ (R11329, EC 4.99.1.9). Catalysed by protoporphyrin/coproporphyrin ferrochelatase: hemH (Mal48_21230).
9. Fe-coproporphyrin III <=> Heme. Fe-coproporphyrin III + 2 Hydrogen peroxide <=> Heme + 2 CO2 + 4 H2O (R11522, EC 1.3.98.5). Catalysed by hydrogen peroxide-dependent heme synthase: Mal48_39610.

## Lysine biosynthesis, DAP aminotransferase pathway, aspartate => lysine (module M00527, complete in this genome)
1. L-Aspartate <=> 4-Phospho-L-aspartate. ATP + L-Aspartate <=> ADP + 4-Phospho-L-aspartate (R00480, EC 2.7.2.4). Catalysed by aspartate kinase: lysC (Mal48_48980).
2. 4-Phospho-L-aspartate <=> L-Aspartate 4-semialdehyde. L-Aspartate 4-semialdehyde + Orthophosphate + NADP+ <=> 4-Phospho-L-aspartate + NADPH + H+ (R02291, EC 1.2.1.11). Catalysed by aspartate-semialdehyde dehydrogenase: asd (Mal48_31120).
3. L-Aspartate 4-semialdehyde <=> (2S,4S)-4-Hydroxy-2,3,4,5-tetrahydrodipicolinate. L-Aspartate 4-semialdehyde + Pyruvate <=> (2S,4S)-4-Hydroxy-2,3,4,5-tetrahydrodipicolinate + H2O (R10147, EC 4.3.3.7). Catalysed by 4-hydroxy-tetrahydrodipicolinate synthase: dapA_1 (Mal48_13310), dapA_3 (Mal48_28000), yagE_2 (Mal48_34850), dapA_4 (Mal48_37490).
4. (2S,4S)-4-Hydroxy-2,3,4,5-tetrahydrodipicolinate <=> 2,3,4,5-Tetrahydrodipicolinate. 2,3,4,5-Tetrahydrodipicolinate + NAD+ + H2O <=> (2S,4S)-4-Hydroxy-2,3,4,5-tetrahydrodipicolinate + NADH + H+ (R04198, EC 1.17.1.8). Catalysed by 4-hydroxy-tetrahydrodipicolinate reductase: dapB (Mal48_46220). Alternatively: 2,3,4,5-Tetrahydrodipicolinate + NADP+ + H2O <=> (2S,4S)-4-Hydroxy-2,3,4,5-tetrahydrodipicolinate + NADPH + H+ (R04199, EC 1.17.1.8). Catalysed by 4-hydroxy-tetrahydrodipicolinate reductase: dapB.
5. 2,3,4,5-Tetrahydrodipicolinate <=> LL-2,6-Diaminoheptanedioate. LL-2,6-Diaminoheptanedioate + 2-Oxoglutarate <=> 2,3,4,5-Tetrahydrodipicolinate + L-Glutamate + H2O (R07613, EC 2.6.1.83). Catalysed by LL-diaminopimelate aminotransferase: dapL (Mal48_43200).
6. LL-2,6-Diaminoheptanedioate <=> meso-2,6-Diaminoheptanedioate (R02735, EC 5.1.1.7). Catalysed by diaminopimelate epimerase: dapF (Mal48_05870).
7. meso-2,6-Diaminoheptanedioate <=> L-Lysine. meso-2,6-Diaminoheptanedioate <=> L-Lysine + CO2 (R00451, EC 4.1.1.20). Catalysed by diaminopimelate decarboxylase: lysA (Mal48_35190).

## PreQ1 biosynthesis, GTP => 7-Aminomethyl-7-deazaguanine (module M00988, complete in this genome)
1. GTP <=> Formamidopyrimidine nucleoside triphosphate. GTP + H2O <=> Formamidopyrimidine nucleoside triphosphate (R00428, EC 3.5.4.16). Catalysed by GTP cyclohydrolase IA: folE (Mal48_35860).
2. Formamidopyrimidine nucleoside triphosphate <=> 2,5-Diaminopyrimidine nucleoside triphosphate. Formamidopyrimidine nucleoside triphosphate + H2O <=> 2,5-Diaminopyrimidine nucleoside triphosphate + Formate (R05046, EC 3.5.4.16). Catalysed by GTP cyclohydrolase IA: folE.
3. 2,5-Diaminopyrimidine nucleoside triphosphate <=> 2,5-Diamino-6-(5'-triphosphoryl-3',4'-trihydroxy-2'-oxopentyl)-amino-4-oxopyrimidine (R05048, EC 3.5.4.16). Catalysed by GTP cyclohydrolase IA: folE.
4. 2,5-Diamino-6-(5'-triphosphoryl-3',4'-trihydroxy-2'-oxopentyl)-amino-4-oxopyrimidine <=> 7,8-Dihydroneopterin 3'-triphosphate. 7,8-Dihydroneopterin 3'-triphosphate + H2O <=> 2,5-Diamino-6-(5'-triphosphoryl-3',4'-trihydroxy-2'-oxopentyl)-amino-4-oxopyrimidine (R04639, EC 3.5.4.16). Catalysed by GTP cyclohydrolase IA: folE.
5. 7,8-Dihydroneopterin 3'-triphosphate <=> 6-Carboxy-5,6,7,8-tetrahydropterin. 7,8-Dihydroneopterin 3'-triphosphate + H2O <=> 6-Carboxy-5,6,7,8-tetrahydropterin + Acetaldehyde + Triphosphate (R09959, EC 4.1.2.50). Catalysed by 6-pyruvoyltetrahydropterin/6-carboxytetrahydropterin synthase: Mal48_03200, Mal48_04050.
6. 6-Carboxy-5,6,7,8-tetrahydropterin <=> 7-Carboxy-7-carbaguanine. 6-Carboxy-5,6,7,8-tetrahydropterin <=> 7-Carboxy-7-carbaguanine + Ammonia (R10002, EC 4.3.99.3). Catalysed by 7-carboxy-7-deazaguanine synthase: queE (Mal48_21100).
7. 7-Carboxy-7-carbaguanine <=> 7-Cyano-7-carbaguanine. 2 ATP + Ammonia + 7-Carboxy-7-carbaguanine <=> 2 AMP + 2 Diphosphate + 7-Cyano-7-carbaguanine (R09978, EC 6.3.4.20). Catalysed by 7-cyano-7-deazaguanine synthase: queC (Mal48_29250).
8. 7-Cyano-7-carbaguanine <=> 7-Aminomethyl-7-carbaguanine. 7-Aminomethyl-7-carbaguanine + 2 NADP+ <=> 7-Cyano-7-carbaguanine + 2 NADPH + 2 H+ (R07605, EC 1.7.1.13). Catalysed by 7-cyano-7-deazaguanine reductase: queF (Mal48_30480).

## Shikimate pathway, phosphoenolpyruvate + erythrose-4P => chorismate (module M00022, complete in this genome)
1. Phosphoenolpyruvate + D-Erythrose 4-phosphate <=> 2-Dehydro-3-deoxy-D-arabino-heptonate 7-phosphate. Phosphoenolpyruvate + D-Erythrose 4-phosphate + H2O <=> 2-Dehydro-3-deoxy-D-arabino-heptonate 7-phosphate + Orthophosphate (R01826, EC 2.5.1.54). Catalysed by 3-deoxy-7-phosphoheptulonate synthase: aroF_1 (Mal48_08200), aroF_2 (Mal48_44320).
2. 2-Dehydro-3-deoxy-D-arabino-heptonate 7-phosphate <=> 3-Dehydroquinate. 2-Dehydro-3-deoxy-D-arabino-heptonate 7-phosphate <=> 3-Dehydroquinate + Orthophosphate (R03083, EC 4.2.3.4). Catalysed by 3-dehydroquinate synthase: aroB_1 (Mal48_34400), aroB_2 (Mal48_40070).
3. 3-Dehydroquinate <=> 3-Dehydroshikimate. 3-Dehydroquinate <=> 3-Dehydroshikimate + H2O (R03084, EC 4.2.1.10). Catalysed by 3-dehydroquinate dehydratase / shikimate dehydrogenase: aroE_1 (Mal48_38340).
4. 3-Dehydroshikimate <=> Shikimate. Shikimate + NADP+ <=> 3-Dehydroshikimate + NADPH + H+ (R02413, EC 1.1.1.25). Catalysed by 3-dehydroquinate dehydratase / shikimate dehydrogenase: aroE_1.
5. Shikimate <=> Shikimate 3-phosphate. ATP + Shikimate <=> ADP + Shikimate 3-phosphate (R02412, EC 2.7.1.71). Catalysed by shikimate kinase: aroK (Mal48_42570).
6. Shikimate 3-phosphate <=> 5-O-(1-Carboxyvinyl)-3-phosphoshikimate. Phosphoenolpyruvate + Shikimate 3-phosphate <=> Orthophosphate + 5-O-(1-Carboxyvinyl)-3-phosphoshikimate (R03460, EC 2.5.1.19). Catalysed by 3-phosphoshikimate 1-carboxyvinyltransferase: aroA (Mal48_48210).
7. 5-O-(1-Carboxyvinyl)-3-phosphoshikimate <=> Chorismate. 5-O-(1-Carboxyvinyl)-3-phosphoshikimate <=> Chorismate + Orthophosphate (R01714, EC 4.2.3.5). Catalysed by chorismate synthase: aroC (Mal48_02690).

## Tryptophan biosynthesis, chorismate => tryptophan (module M00023, complete in this genome)
1. Chorismate <=> Anthranilate. Chorismate + Ammonia <=> Anthranilate + Pyruvate + H2O (R00985, EC 4.1.3.27). Catalysed by anthranilate synthase component I: trpE (Mal48_29760); anthranilate synthase component II: trpG (Mal48_20220), pabA (Mal48_21130). Alternatively: Chorismate + L-Glutamine <=> Anthranilate + Pyruvate + L-Glutamate (R00986, EC 4.1.3.27). Catalysed by anthranilate synthase component I: trpE; anthranilate synthase component II: trpG, pabA.
2. Anthranilate <=> N-(5-Phospho-D-ribosyl)anthranilate. N-(5-Phospho-D-ribosyl)anthranilate + Diphosphate <=> Anthranilate + 5-Phospho-alpha-D-ribose 1-diphosphate (R01073, EC 2.4.2.18). Catalysed by anthranilate phosphoribosyltransferase: trpD (Mal48_21070).
3. N-(5-Phospho-D-ribosyl)anthranilate <=> 1-(2-Carboxyphenylamino)-1-deoxy-D-ribulose 5-phosphate (R03509, EC 5.3.1.24). Catalysed by phosphoribosylanthranilate isomerase: trpF (Mal48_21080).
4. 1-(2-Carboxyphenylamino)-1-deoxy-D-ribulose 5-phosphate <=> Indoleglycerol phosphate. 1-(2-Carboxyphenylamino)-1-deoxy-D-ribulose 5-phosphate <=> Indoleglycerol phosphate + CO2 + H2O (R03508, EC 4.1.1.48). Catalysed by indole-3-glycerol phosphate synthase: trpC (Mal48_02850).
5. Indoleglycerol phosphate <=> L-Tryptophan. L-Serine + Indoleglycerol phosphate <=> L-Tryptophan + D-Glyceraldehyde 3-phosphate + H2O (R02722, EC 4.2.1.20). Catalysed by tryptophan synthase alpha chain: trpA (Mal48_29780); tryptophan synthase beta chain: trpB (Mal48_29790).

## Ornithine biosynthesis, glutamate => ornithine (module M00028, complete in this genome)
1. L-Glutamate <=> N-Acetyl-L-glutamate. Acetyl-CoA + L-Glutamate <=> CoA + N-Acetyl-L-glutamate (R00259, EC 2.3.1.1). Catalysed by amino-acid N-acetyltransferase: argA (Mal48_23120); glutamate N-acetyltransferase / amino-acid N-acetyltransferase: argJ (Mal48_18670).
2. N-Acetyl-L-glutamate <=> N-Acetyl-L-glutamate 5-phosphate. ATP + N-Acetyl-L-glutamate <=> ADP + N-Acetyl-L-glutamate 5-phosphate (R02649, EC 2.7.2.8). Catalysed by acetylglutamate kinase: argB (Mal48_17530).
3. N-Acetyl-L-glutamate 5-phosphate <=> N-Acetyl-L-glutamate 5-semialdehyde. N-Acetyl-L-glutamate 5-semialdehyde + Orthophosphate + NADP+ <=> N-Acetyl-L-glutamate 5-phosphate + NADPH + H+ (R03443, EC 1.2.1.38). Catalysed by N-acetyl-gamma-glutamyl-phosphate reductase: argC (Mal48_03450).
4. N-Acetyl-L-glutamate 5-semialdehyde <=> N-Acetylornithine. N-Acetylornithine + 2-Oxoglutarate <=> N-Acetyl-L-glutamate 5-semialdehyde + L-Glutamate (R02283, EC 2.6.1.11). Catalysed by acetylornithine/N-succinyldiaminopimelate aminotransferase: argD_1 (Mal48_17540).
5. N-Acetylornithine <=> L-Ornithine. N-Acetylornithine + H2O <=> Acetate + L-Ornithine (R00669, EC 3.5.1.16). Catalysed by acetylornithine deacetylase: argE (Mal48_43380). Alternatively: N-Acetylornithine + L-Glutamate <=> L-Ornithine + N-Acetyl-L-glutamate (R02282, EC 2.3.1.35). Catalysed by glutamate N-acetyltransferase / amino-acid N-acetyltransferase: argJ.

## Guanine ribonucleotide biosynthesis, IMP => GDP,GTP (module M00050, complete in this genome)
1. IMP <=> Xanthosine 5'-phosphate. IMP + NAD+ + H2O <=> Xanthosine 5'-phosphate + NADH + H+ (R01130, EC 1.1.1.205). Catalysed by IMP dehydrogenase: guaB (Mal48_34690).
2. Xanthosine 5'-phosphate <=> GMP. ATP + Xanthosine 5'-phosphate + Ammonia <=> AMP + Diphosphate + GMP (R01230, EC 6.3.5.2). Catalysed by GMP synthase (glutamine-hydrolysing): guaA (Mal48_18830). Alternatively: ATP + Xanthosine 5'-phosphate + L-Glutamine + H2O <=> AMP + Diphosphate + GMP + L-Glutamate (R01231, EC 6.3.5.2). Catalysed by GMP synthase (glutamine-hydrolysing): guaA.
3. GMP <=> GDP. ATP + GMP <=> ADP + GDP (R00332, EC 2.7.4.8). Catalysed by guanylate kinase: gmk (Mal48_41210).
4. GDP <=> GTP. ATP + GDP <=> ADP + GTP (R00330, EC 2.7.4.6). Catalysed by nucleoside-diphosphate kinase: ndk (Mal48_43420).

## Pyrimidine ribonucleotide biosynthesis, UMP => UDP/UTP,CDP/CTP (module M00052, complete in this genome)
1. UMP <=> UDP. ATP + UMP <=> ADP + UDP (R00158, EC 2.7.4.22). Catalysed by uridylate kinase: pyrH (Mal48_27500).
2. UDP <=> UTP. ATP + UDP <=> ADP + UTP (R00156, EC 2.7.4.6). Catalysed by nucleoside-diphosphate kinase: ndk.
